# Cardiolipin Biosynthesis CL(12:0/12:0/20:1(13Z)/24:0) (SMP0005283, PW006081)

Organism: Saccharomyces cerevisiae
Category: Metabolic

## Reactions and transport
1. Hydrogen Ion + Glycerone phosphate + NADPH => NADP + Glycerol 3-phosphate
2. (2E)-Hexadecenoyl-CoA + Glycerol 3-phosphate => Coenzyme A + 1-palmitoylglycerol 3-phosphate; catalysed by Glycerol-3-phosphate O-acyltransferase (GPT2, SCT1)
3. Palmityl-CoA + 1-palmitoylglycerol 3-phosphate => Coenzyme A + PA(12:0/12:0); catalysed by oleoyl-CoA: lysophosphatidate acyltransferase (LOA1, ALE1, TGL4, SLC1, TGL5)
4. Transport: PA(12:0/12:0) [Endoplasmic Reticulum] => PA(12:0/12:0) [Mitochondrial Outer Membrane]; transporter: ERMES COMPLEX (MMM1, MDM12, MDM10, MDM34)
5. Transport: PA(12:0/12:0) [Mitochondrial Outer Membrane] => PA(12:0/12:0) [Inner Membrane]; transporter: Ups1/Mdm35p heterodimer (UPS1, MDM35)
6. Cytidine triphosphate + Hydrogen Ion + PA(12:0/12:0) => CDP-DG(12:0/12:0) + Pyrophosphate; catalysed by Phosphatidate cytidylyltransferase (CDS1, TAM41); EC 2.7.7.41
7. CDP-DG(12:0/12:0) + Glycerol 3-phosphate => Cytidine monophosphate + PGP(12:0/12:0) + Hydrogen Ion; catalysed by CDP-diacylglycerol--glycerol-3-phosphate 3-phosphatidyltransferase (PGS1); EC 2.7.8.5
8. Water + PGP(12:0/12:0) => PG(12:0/12:0) + Phosphate; catalysed by Phosphatidylglycerophosphatase GEP4, mitochondrial (GEP4); EC 3.1.3.27
9. PG(12:0/12:0) + CDP-DG(20:1(13Z)/24:0) => Cytidine monophosphate + CL(12:0/12:0/20:1(13Z)/24:0) + Hydrogen Ion; catalysed by Cardiolipin synthase (CMP-forming) (CRD1); EC 2.7.8.41
10. CL(12:0/12:0/20:1(13Z)/24:0) => CL(12:0/12:0/20:1(13Z)/24:0) (the change is not specified)
11. CL(12:0/12:0/20:1(13Z)/24:0) => 1-MLCL(0:0/12:0/12:0/20:1(13Z)); catalysed by lipase Cldp1 (CENPK1137D_3078)
12. 1-MLCL(0:0/12:0/12:0/20:1(13Z)) => 2-MLCL(16:0/16:0/16:0/0:0)
13. 2-MLCL(16:0/16:0/16:0/0:0) => 2-MLCL(16:0/16:0/16:0/0:0) (the change is not specified)
14. 2-MLCL(16:0/16:0/16:0/0:0) => CL(12:0/12:0/20:1(13Z)/24:0); catalysed by transacylase Taz1p (CENPK1137D_1833)

## Proteins
Glycerol-3-phosphate O-acyltransferase 2 (GPT2, P36148); Glycerol-3-phosphate O-acyltransferase 1 (SCT1, P32784); acyl-CoA:lyso-phospholipid acyltransferase (ALE1, Q08548); Probable 1-acyl-sn-glycerol-3-phosphate acyltransferase (SLC1, P33333); Lipase 4 (TGL4, P36165); Lysophosphatidic acid:oleoyl-CoA acyltransferase 1 (LOA1, Q06508); Lipase 5 (TGL5, Q12043); CDP-diacylglycerol--glycerol-3-phosphate 3-phosphatidyltransferase (PGS1, P25578); Phosphatidate cytidylyltransferase, mitochondrial (TAM41, P53230); Phosphatidylglycerophosphatase GEP4, mitochondrial (GEP4, P38812); Protein UPS1, mitochondrial (UPS1, Q05776); Mitochondrial distribution and morphology protein 34 (MDM34, P53083); Phosphatidate cytidylyltransferase (CDS1, P38221); Mitochondrial distribution and morphology protein 35 (MDM35, O60200); Maintenance of mitochondrial morphology protein 1 (MMM1, P41800); Mitochondrial distribution and morphology protein 10 (MDM10, P18409); Mitochondrial distribution and morphology protein 12 (MDM12, Q92328); Cardiolipin synthase (CMP-forming) (CRD1, Q07560); lipase Cldp1 (CENPK1137D_3078, N1P9W4); transacylase Taz1p (CENPK1137D_1833, N1NWI7)

## Metabolites
(2E)-Hexadecenoyl-CoA; 1-MLCL(0:0/12:0/12:0/20:1(13Z)); 1-palmitoylglycerol 3-phosphate; 2-MLCL(16:0/16:0/16:0/0:0); CDP-DG(12:0/12:0); CDP-DG(20:1(13Z)/24:0); CL(12:0/12:0/20:1(13Z)/24:0); Coenzyme A; Cytidine monophosphate; Cytidine triphosphate; Glycerol 3-phosphate; Glycerone phosphate; Hydrogen Ion; NADP; NADPH; PA(12:0/12:0); PG(12:0/12:0); PGP(12:0/12:0); Palmityl-CoA; Phosphate; Pyrophosphate; Water

## Description
The biosynthesis of cardiolipin (CL) begins in the endoplasmic reticulum. Glycerone phosphate interacts with an NADPH resulting in the release of NADP and glycerol 3-phosphate. Glycerol 3-phosphate reacts with glycerol-3-phosphate O-acyltransferase resulting in the release of 1-acyl-sn-glycerol 3-phosphate (lysophosphatidic acid or LysoPA). The resulting compound reacts with an acyl-CoA via lysophosphatidate acyltransferase, resulting in the release of a phosphatidic acid (PA or 1,2-diacyl-sn-glycerol 3-phosphate). Phosphatidic acid is transported to the mitochondrial outer membrane. Once in, it gets transported into the mitochondrial inner membrane. The phosphatidic acid reacts with cytidine triphosphate through a phosphatidate cytidyltransferase resulting in the release of a CDP-diacylglycerol (CDP-DG). The resulting compound reacts with a glycerol 3-phosphate through a CDP-diacylglycerol-glycerol-3-phosphate 3-phosphatidyltransferase resulting in the release of cytidine monophosphate and phosphatidylglycerophosphate (PGP). PGP reacts with phosphatidylglycerophosphatase GEP4 resulting in the release of phosphatidylglycerol (PG). PG reacts with a CDP-DG through a cardiolipin synthase resulting in the release of CL and cytidine monophosphate. Cardiolipin remodelling begins with the removal of an acyl chain to form 1-monolysocardiolipin (1-MLCL) via the lipase Cld1p. This is followed by the enzyme Taz1p transferring an acyl chain from a phospholipid (e.g. phosphatidylcholine) to reform cardiolipin.